One subsystem of AGORA2 Streptococcus mutans R221, a genome-scale metabolic model of Streptococcus mutans R221, version 2.01: 3 reactions and 4 genes.

- CO2 + glycolaldehyde → H+ + 3-hydroxypyruvate in the cytosol. Glycoaldehyde:CO2 ligase (EC 4.1.1.40), encoded by SMU107_RS00815.
- ATP + D-glycerate → D-Glycerate 2-phosphate + ADP + H+ in the cytosol. Glycerate Kinase (EC 2.7.1.165, 2.7.1.31), encoded by SMU107_RS05365.
- 2-phosphonatoglycolate(3-) + H2O → glycolate + phosphate in the cytosol. Phosphoglycolate Phosphatase (EC 3.1.3.18), encoded by SMU107_RS02935 or I6L88_RS03245 [WP_002263190.1].

Genes: SMU107_RS00815, SMU107_RS05365, SMU107_RS02935, I6L88_RS03245

Subsystem: Glyoxylate and dicarboxylate metabolism